Glycolysis / Gluconeogenesis in Lactobacillus amylovorus
Subsystem of KBase model GCF_000191545.1, a genome-scale metabolic model of Lactobacillus amylovorus. It holds 15 reactions and 22 genes.
The model file names no subsystems; reactions are grouped by the subsystem or pathway that their identifiers have in BiGG, VMH, KEGG or MetaCyc, so a group may be only a fragment of its pathway.

- ATP + Oxaloacetate → ADP + CO2 + Phosphoenolpyruvate in the cytosol. ATP:oxaloacetate carboxy-lyase (transphosphorylating;phosphoenolpyruvate-forming) (EC 4.1.1.49), encoded by LAC30SC_RS02595. KEGG R00341.
- ATP + Pyruvate ⇌ ADP + Phosphoenolpyruvate + H+ in the cytosol. ATP:pyruvate 2-O-phosphotransferase (EC 2.7.1.40), encoded by LAC30SC_RS04885. KEGG R00200.
- 2-Phospho-D-glycerate ⇌ H2O + Phosphoenolpyruvate in the cytosol. 2-phospho-D-glycerate hydro-lyase (phosphoenolpyruvate-forming) (EC 4.2.1.11), encoded by LAC30SC_RS02795 and LAC30SC_RS04585. KEGG R00658.
- H2O + Salicin-6P → beta-D-Glucose 6-phosphate + Saligenin in the cytosol. Salicin 6-phosphate glucohydrolase (EC 3.2.1.86), encoded by LAC30SC_RS04485 and LAC30SC_RS01105 and LAC30SC_RS04555 and LAC30SC_RS04535 and LAC30SC_RS03810. KEGG R05134.
- beta-D-Glucose 6-phosphate ⇌ D-fructose-6-phosphate in the cytosol. beta-D-Glucose 6-phosphate ketol-isomerase (EC 5.3.1.9), encoded by LAC30SC_RS03915. KEGG R03321.
- D-glucose-6-phosphate ⇌ beta-D-Glucose 6-phosphate in the cytosol. alpha-D-Glucose 6-phosphate ketol-isomerase (EC 5.1.3.15, 5.3.1.9), encoded by LAC30SC_RS03915. KEGG R02739.
- NAD + Phosphate + Glyceraldehyde3-phosphate ⇌ NADH + H+ + 1,3-Bisphospho-D-glycerate in the cytosol. D-Glyceraldehyde-3-phosphate:NAD+ oxidoreductase(phosphorylating) (EC 1.2.1.12, 1.2.1.59), encoded by LAC30SC_RS03670. KEGG R01061.
- ATP + 3-Phosphoglycerate ⇌ ADP + 1,3-Bisphospho-D-glycerate in the cytosol. ATP:3-phospho-D-glycerate 1-phosphotransferase (EC 2.7.2.3), encoded by LAC30SC_RS03675. KEGG R01512.
- NAD + L-Lactate ⇌ NADH + Pyruvate + H+ in the cytosol. (S)-Lactate:NAD+ oxidoreductase (EC 1.1.1.27), encoded by LAC30SC_RS04660 and LAC30SC_RS08000 and LAC30SC_RS01285. KEGG R00703.
- Glyceraldehyde3-phosphate ⇌ Glycerone-phosphate in the cytosol. D-glyceraldehyde-3-phosphate aldose-ketose-isomerase (EC 5.3.1.1), encoded by LAC30SC_RS03680. KEGG R01015.
- ADPglucose + glycogen(n-1) ⇌ ADP + Glycogen in the cytosol. glycogen synthase (ADPGlc) (EC 2.4.1.21), encoded by LAC30SC_RS03590.
- H2O + Arbutin-6P → Quinol + beta-D-Glucose 6-phosphate in the cytosol. Arbutin 6-phosphate glucohydrolase (EC 3.2.1.86), encoded by LAC30SC_RS04485 and LAC30SC_RS01105 and LAC30SC_RS04555 and LAC30SC_RS04535 and LAC30SC_RS03810. KEGG R05133.
- 2-Phospho-D-glycerate ⇌ 3-Phosphoglycerate in the cytosol. 2-Phospho-D-glycerate 2,3-phosphomutase (EC 5.4.2.1, 5.4.2.11, 5.4.2.12), encoded by LAC30SC_RS01715 and LAC30SC_RS00895. KEGG R01518.
- NAD + Ethanol ⇌ NADH + H+ + Acetaldehyde in the cytosol. Ethanol:NAD+ oxidoreductase (EC 1.1.1.1, 1.1.1.71), encoded by LAC30SC_RS04465 and LAC30SC_RS02545. KEGG R00754.
- D-Glucose ⇌ beta-D-Glucose in the cytosol. D-glucose 1-epimerase (EC 5.1.3.3), encoded by LAC30SC_RS07830. KEGG R01602.